One subsystem of blankName (saracardoso/Metabolic_Models), a genome-scale metabolic model of Homo sapiens: 19 reactions and 15 genes.

1. MAR04715, EC 2.7.1.33, 2.7.1.34
   ATP + pantetheine -> ADP + H+ + phosphopantetheine  (mitochondria)
   Genes: PANK3 or PANK2 or PANK1 or PANK4
   Evidence: PMID 13163064, 15105273, 15659606 Closed in the default model.

2. MAR04734, EC 2.7.7.3
   ATP + H+ + phosphopantetheine -> dephospho-CoA + PPi  (mitochondria)
   Genes: COASY
   Evidence: PMID 11923312, 11994049, 13163064, 15893380

3. MAR04058, EC 2.7.1.24
   ATP + dephospho-CoA -> ADP + CoA + H+  (mitochondria)
   Genes: COASY
   Evidence: PMID 11923312, 11994049, 13163064, 15893380

4. MAR04731, EC 2.7.1.33
   (R)-4-phosphopantothenoyl-cysteine + ADP + H+ <-> ATP + N-pantothenoylcysteine  (mitochondria)
   Genes: PANK3 or PANK2 or PANK1 or PANK4
   Evidence: PMID 10625688, 13630913, 15105273, 15659606, 16040613

5. MAR04733, EC 4.1.1.36
   (R)-4-phosphopantothenoyl-cysteine + H+ -> CO2 + phosphopantetheine  (mitochondria)
   Genes: PPCDC
   Evidence: PMID 11923312, 13630913, 15893380, 4459135, 6061681

6. MAR07731, EC 3.1.3.2
   CoA + H2O -> dephospho-CoA + Pi  (lysosome)
   Genes: ACP2

7. MAR03871, EC 2.7.1.24
   ATP + dephospho-CoA -> ADP + CoA + H+  (cytosol)
   Genes: COASY
   Evidence: PMID 11923312, 11994049, 13163064, 15893380

8. MAR04498, EC 3.1.4.14
   [ACP] + H2O -> apo-[ACP] + H+ + phosphopantetheine  (cytosol)
   Evidence: PMID 220505, 5671058 Closed in the default model.

9. MAR04500, EC 2.7.8.-
   apo-[ACP] + CoA -> [ACP] + H+ + PAP  (cytosol)
   Genes: AASDHPPT
   Evidence: PMID 12815048, 4561013 Closed in the default model.

10. MAR04727, EC 2.7.7.3
   ATP + H+ + phosphopantetheine <-> dephospho-CoA + PPi  (cytosol)
   Genes: COASY
   Evidence: PMID 11923312, 11994049, 13163064, 15893380

11. MAR04732, EC 3.6.1.9
   dephospho-CoA + H2O -> AMP + 2 H+ + phosphopantetheine  (cytosol)
   Genes: ENPP3 or ENPP1
   Evidence: PMID 11579996, 11946484 Closed in the default model.

12. MAR08792
   H2O + phosphopantetheine -> pantetheine + Pi  (cytosol) Closed in the default model.

13. MAR04714, EC 2.7.1.33, 2.7.1.34
   ATP + pantetheine -> ADP + H+ + phosphopantetheine  (cytosol)
   Genes: PANK3 or PANK2 or PANK1 or PANK4
   Evidence: PMID 13163064, 15105273, 15659606 Closed in the default model.

14. MAR04717, EC 3.5.1.92
   H2O + pantetheine -> cysteamine + pantothenate  (cytosol)
   Genes: VNN1 or VNN2
   Evidence: PMID 13163064 Closed in the default model.

15. MAR04718, EC 2.7.1.33
   ATP + pantothenate -> ADP + D-4-phosphopantothenate + H+  (cytosol)
   Genes: PANK3 or PANK2 or PANK1 or PANK4
   Evidence: PMID 10625688, 11923312, 13630913, 15105273, 15659606, 15893380, 16040613, 17242360, 2995137, 2999132, 4337331, 7084227

16. MAR04723, EC 6.3.2.5
   CTP + cysteine + D-4-phosphopantothenate -> (R)-4-phosphopantothenoyl-cysteine + CMP + H+ + PPi  (cytosol)
   Genes: PPCS
   Evidence: PMID 11923312, 12906824, 15893380

17. MAR04725, EC 4.1.1.36
   (R)-4-phosphopantothenoyl-cysteine + H+ -> CO2 + phosphopantetheine  (cytosol)
   Genes: PPCDC
   Evidence: PMID 11923312, 13630913, 15893380, 4459135, 6061681

18. MAR04730, EC 2.7.1.33
   (R)-4-phosphopantothenoyl-cysteine + ADP + H+ <-> ATP + N-pantothenoylcysteine  (cytosol)
   Genes: PANK3 or PANK2 or PANK1 or PANK4
   Evidence: PMID 10625688, 13630913, 15105273, 15659606, 16040613

19. MAR04716, EC 4.1.1.30
   H+ + N-pantothenoylcysteine -> CO2 + pantetheine  (cytosol)
   Genes: GCDH or SYCE2
   Evidence: PMID 13163064 Closed in the default model.

Subsystem: Pantothenate and CoA biosynthesis